Thiamine metabolism in Methanothermus fervidus (strain ATCC 43054 / DSM 2088 / JCM 10308 / V24 S)
Subsystem of Path2Models BMID000000140311, a genome-scale metabolic model of Methanothermus fervidus (strain ATCC 43054 / DSM 2088 / JCM 10308 / V24 S). It holds 8 reactions and 7 genes.
The model assigns no subsystems; reactions are grouped by the KEGG pathway of their KEGG reaction, so a group may be only a fragment of its pathway. Arrows are two-way because the pipeline did not curate directions.

reaction | equation | compartment | EC | gene rule | PMID
R07461 | [Enzyme]-S-sulfanylcysteine + C15813 <=> C15814 | intracellular | - | thiI [Mfer_0149] | -
ATP:4-amino-2-methyl-5-phosphomethylpyrimidine phosphotransferase | 2-Methyl-4-amino-5-hydroxymethylpyrimidine diphosphate + ADP <=> ATP + 4-amino-2-methyl-5-phosphonatomethylpyrimidine(2-) | intracellular | 2.7.4.7 | thiD [Mfer_1038] or MetaCyc_GC24_1078_MONOMER or MetaCyc_GC24_1317_MONOMER | -
ATP:4-amino-5-hydroxymethyl-2-methylpyrimidine 5-phosphotransferase | H(+) + ADP + 4-amino-2-methyl-5-phosphonatomethylpyrimidine(2-) <=> ATP + 4-amino-5-hydroxymethyl-2-methylpyrimidine | intracellular | 2.7.1.49 | thiD [Mfer_1038] or MetaCyc_GC24_1078_MONOMER | -
R03472 | 4-amino-5-hydroxymethyl-2-methylpyrimidine <=> 5-amino-1-(5-phosphonato-D-ribosyl)imidazol-3-ium | intracellular | - | thiC [Mfer_0188] or thiC [Mfer_0504] | -
2-methyl-4-amino-5-hydroxymethylpyrimidine-diphosphate:4-methyl-5-(2-phosphoethyl)-thiazole 2-methyl-4-aminopyridine-5-methenyltransferase | H(+) + 2-Methyl-4-amino-5-hydroxymethylpyrimidine diphosphate + 4-methyl-5-(2-phosphonatooxyethyl)thiazole(2-) <=> diphosphate(3-) + thiamine(1+) monophosphate(2-) | intracellular | 2.5.1.3 | MetaCyc_GC24_1078_MONOMER | -
ATP:thiamin-phosphate phosphotransferase | ATP + thiamine(1+) monophosphate(2-) <=> ADP + Thiamine diphosphate | intracellular | 2.7.4.16 | thiL [Mfer_0960] or MetaCyc_GC24_996_MONOMER | -
Thiamin diphosphate phosphohydrolase | H2O + Thiamine diphosphate <=> H(+) + thiamine(1+) monophosphate(2-) + phosphate | intracellular | 3.6.1.15 | thiL [Mfer_0960] | -
ATP:4-methyl-5-(2-hydroxyethyl)-thiazole 2-phosphotransferase | H(+) + ADP + 4-methyl-5-(2-phosphonatooxyethyl)thiazole(2-) <=> ATP + 5-(2-hydroxyethyl)-4-methylthiazole | intracellular | 2.7.1.50 | - | -

Genes: thiL, MetaCyc_GC24_996_MONOMER, thiI, thiC, thiD, MetaCyc_GC24_1078_MONOMER, MetaCyc_GC24_1317_MONOMER